(5Z)-dodecenoate biosynthesis I in an organism or community that the file does not name
Subsystem of CH (cumbof/muODE), a genome-scale metabolic model of an organism or community that the file does not name. It holds 75 reactions and 7 genes.

- H+ + NADH + (2E)-Dodecenoyl-[acp] -> NAD + Dodecanoyl-ACP in the cytosol. Dodecanoyl-[acyl-carrier protein]:malonyl-CoA C-acyltransferase(decarboxylating, oxoacyl- and enoyl-reducing) (EC 1.3.1.9), encoded by CP036523_1_308 or CP036523_1_819. KEGG R04724; MetaNetX MNXR109080.
- H+ + Dodecanoyl-ACP + Malonyl-acyl-carrierprotein- -> CO2 + 3-oxotetradecanoyl-acp + ACP in the cytosol. dodecanoyl-[acyl-carrier-protein]:malonyl-[acyl-carrier-protein] C-acyltransferase (decarboxylating) (EC 2.3.1.179, 2.3.1.41), encoded by CP036523_1_308 or CP036523_1_818 or CP036523_1_821 or CP036523_1_823. KEGG R04726; MetaNetX MNXR109082.
- NADP + HMA <-> H+ + NADPH + 3-oxotetradecanoyl-acp in the cytosol. (3R)-3-Hydroxytetradecanoyl-[acyl-carrier-protein]:NADP+ oxidoreductase (EC 2.3.1.85, 2.3.1.86), encoded by CP036523_1_308 or CP036523_1_778 or CP036523_1_821. KEGG R04566; MetaNetX MNXR94944.
- (R)-3-Hydroxybutanoyl-[acyl-carrier protein] -> H2O + But-2-enoyl-[acyl-carrier protein] in the cytosol. (3R)-3-Hydroxybutanoyl-[acyl-carrier-protein] hydro-lyase (EC 4.2.1.59), encoded by CP036523_1_255. KEGG R04428; MetaNetX MNXR94886.
- H+ + NADH + But-2-enoyl-[acyl-carrier protein] -> NAD + Butyryl-ACP in the cytosol. Butyryl-[acyl-carrier protein]:malonyl-CoA C-acyltransferase(decarboxylating, oxoacyl- and enoyl-reducing) (EC 1.3.1.9), encoded by CP036523_1_308 or CP036523_1_819. KEGG R04429; MetaNetX MNXR108883.
- H+ + Butyryl-ACP + Malonyl-acyl-carrierprotein- -> CO2 + 3-Oxohexanoyl-[acp] + ACP in the cytosol. butyryl-[acyl-carrier protein]:malonyl-[acyl-carrier-protein] C-acyltransferase (decarboxylating) (EC 2.3.1.179, 2.3.1.41), encoded by CP036523_1_308 or CP036523_1_818 or CP036523_1_821 or CP036523_1_823. KEGG R04952; MetaNetX MNXR109245.
- NADP + D-3-Hydroxyhexanoyl-[acp] <-> H+ + NADPH + 3-Oxohexanoyl-[acp] in the cytosol. (3R)-3-Hydroxyhexanoyl-[acyl-carrier-protein]:NADP+ oxidoreductase (EC 2.3.1.85, 2.3.1.86), encoded by CP036523_1_308 or CP036523_1_778 or CP036523_1_821. KEGG R04953; MetaNetX MNXR94952.
- (R)-3-Hydroxyacyl-[acyl-carrier protein] <-> H2O + But-2-enoyl-[acyl-carrier protein] in the cytosol. 3-hydroxyacyl-[acyl-carrier-protein] dehydratase (n-C4:0) (EC 4.2.1.59), encoded by CP036523_1_255.
- D-3-Hydroxyhexanoyl-[acp] <-> H2O + (2E)-Hexenoyl-[acp] in the cytosol. (3R)-3-Hydroxybutanoyl-[acyl-carrier-protein] hydro-lyase (EC 2.3.1.85, 2.3.1.86), encoded by CP036523_1_255 or CP036523_1_308 or CP036523_1_821. KEGG R04954; MetaNetX MNXR94887.
- H+ + NADH + (2E)-Hexenoyl-[acp] -> NAD + Hexanoyl-ACP in the cytosol. Hexanoyl-[acyl-carrier protein]:malonyl-CoA C-acyltransferase(decarboxylating, oxoacyl- and enoyl-reducing) (EC 1.3.1.9), encoded by CP036523_1_308 or CP036523_1_819. KEGG R04955; MetaNetX MNXR109246.
- H+ + Hexanoyl-ACP + Malonyl-acyl-carrierprotein- -> CO2 + 3-oxooctanoyl-acp + ACP in the cytosol. hexanoyl-[acyl-carrier protein]:malonyl-[acyl-carrier-protein] C-acyltransferase (decarboxylating) (EC 2.3.1.179, 2.3.1.41), encoded by CP036523_1_308 or CP036523_1_818 or CP036523_1_821 or CP036523_1_823. KEGG R04957; MetaNetX MNXR109248.
- NADP + (R)-3-Hydroxyoctanoyl-[acyl-carrier protein] <-> H+ + NADPH + 3-oxooctanoyl-acp in the cytosol. (3R)-3-Hydroxyoctanoyl-[acyl-carrier-protein]:NADP+ oxidoreductase (EC 2.3.1.85, 2.3.1.86), encoded by CP036523_1_308 or CP036523_1_778 or CP036523_1_821. KEGG R04536; MetaNetX MNXR94953.
- R-3-hydroxypalmitoyl-acyl-carrierprotein- <-> H2O + (2E)-Hexadecenoyl-[acp] in the cytosol. (3R)-3-Hydroxypalmitoyl-[acyl-carrier-protein] hydro-lyase (EC 2.3.1.85, 2.3.1.86), encoded by CP036523_1_255 or CP036523_1_308 or CP036523_1_821. KEGG R04544; MetaNetX MNXR94881.
- H+ + NADH + (2E)-Hexadecenoyl-[acp] -> NAD + hexadecanoyl-acp in the cytosol. Hexadecanoyl-[acyl-carrier protein]:malonyl-CoA C-acyltransferase(decarboxylating, oxoacyl- and enoyl-reducing) (EC 1.3.1.9), encoded by CP036523_1_308 or CP036523_1_819. KEGG R04969; MetaNetX MNXR109258.
- H+ + NADH + (2E)-Hexadecenoyl-[acp] -> NAD + Palmitoyl-ACP in the cytosol. trans hexadecenoyl-[acp] reductase (EC 1.3.1.9), encoded by CP036523_1_819.
- H+ + Malonyl-acyl-carrierprotein- + Palmitoyl-ACP -> CO2 + ACP + 3-Oxooctadecanoyl-[acyl-carrier protein] in the cytosol. 3-oxoacyl-[acyl-carrier-protein] synthase (n-C18:0) (EC 2.3.1.179, 2.3.1.41), encoded by CP036523_1_823.
- H+ + NADPH + 3-Oxooctadecanoyl-[acyl-carrier protein] <-> NADP + R-3-Hydroxyoctadecanoyl-acyl-carrierprotein- in the cytosol. 3-oxoacyl-[acyl-carrier-protein] reductase (n-C18:0) (EC 1.1.1.100), encoded by CP036523_1_778.
- R-3-Hydroxyoctadecanoyl-acyl-carrierprotein- -> H2O + trans-octadec-2-enoyl-[acyl-carrier protein] in the cytosol. 3-hydroxyacyl-[acyl-carrier-protein] dehydratase (n-C18:0) (EC 4.2.1.59), encoded by CP036523_1_255. KEGG R07764; MetaNetX MNXR94883.
- (R)-3-Hydroxyoctanoyl-[acyl-carrier protein] -> H2O + (2E)-Octenoyl-[acp] in the cytosol. (3R)-3-Hydroxybutanoyl-[acyl-carrier-protein] hydro-lyase (EC 2.3.1.85, 2.3.1.86), encoded by CP036523_1_255 or CP036523_1_308 or CP036523_1_821. KEGG R04537; MetaNetX MNXR94888.
- H+ + NADH + (2E)-Octenoyl-[acp] -> NAD + Octanoyl-ACP in the cytosol. Octanoyl-[acyl-carrier protein]:malonyl-CoA C-acyltransferase(decarboxylating, oxoacyl- and enoyl-reducing) (EC 1.3.1.9), encoded by CP036523_1_308 or CP036523_1_819. KEGG R04958; MetaNetX MNXR109249.
- H+ + Octanoyl-ACP + Malonyl-acyl-carrierprotein- -> CO2 + 3-oxodecanoyl-acp + ACP in the cytosol. Octanoyl-[acyl-carrier protein]:malonyl-[acyl-carrier-protein] C-acyltransferase (decarboxylating) (EC 2.3.1.179, 2.3.1.41), encoded by CP036523_1_308 or CP036523_1_818 or CP036523_1_821 or CP036523_1_823. KEGG R04960; MetaNetX MNXR109251.
- H+ + NADPH + 3-oxodecanoyl-acp -> NADP + (R)-3-Hydroxydecanoyl-[acyl-carrier protein] in the cytosol. (3R)-3-Hydroxydecanoyl-[acyl-carrier-protein]:NADP+ oxidoreductase (EC 2.3.1.85, 2.3.1.86), encoded by CP036523_1_308 or CP036523_1_778 or CP036523_1_821. KEGG R04534; MetaNetX MNXR94941.
- (R)-3-Hydroxydecanoyl-[acyl-carrier protein] <-> H2O + (2E)-Decenoyl-[acp] in the cytosol. (3R)-3-Hydroxybutanoyl-[acyl-carrier-protein] hydro-lyase (EC 2.3.1.85, 2.3.1.86), encoded by CP036523_1_255 or CP036523_1_308 or CP036523_1_821. KEGG R04535; MetaNetX MNXR94876.
- H+ + NADH + (2E)-Decenoyl-[acp] -> NAD + Decanoyl-ACP in the cytosol. Decanoyl-[acyl-carrier protein]:malonyl-CoA C-acyltransferase(decarboxylating, oxoacyl- and enoyl-reducing) (EC 1.3.1.9), encoded by CP036523_1_308 or CP036523_1_819. KEGG R04961; MetaNetX MNXR109252.
- H+ + Decanoyl-ACP + Malonyl-acyl-carrierprotein- -> CO2 + 3-oxododecanoyl-acp + ACP in the cytosol. Decanoyl-[acyl-carrier protein]:malonyl-[acyl-carrier-protein] C-acyltransferase (decarboxylating) (EC 2.3.1.179, 2.3.1.41), encoded by CP036523_1_308 or CP036523_1_818 or CP036523_1_821 or CP036523_1_823. KEGG R04963; MetaNetX MNXR109254.
- NADP + D-3-Hydroxydodecanoyl-[acp] <-> H+ + NADPH + 3-oxododecanoyl-acp in the cytosol. (3R)-3-Hydroxydodecanoyl-[acyl-carrier-protein]:NADP+ oxidoreductase (EC 2.3.1.85, 2.3.1.86), encoded by CP036523_1_308 or CP036523_1_778 or CP036523_1_821. KEGG R04964; MetaNetX MNXR94942.
- HMA <-> H2O + (2E)-Tetradecenoyl-[acp] in the cytosol. (3R)-3-Hydroxypalmitoyl-[acyl-carrier-protein] hydro-lyase (EC 2.3.1.85, 2.3.1.86), encoded by CP036523_1_255 or CP036523_1_308 or CP036523_1_821. KEGG R04568; MetaNetX MNXR94879.
- H+ + NADH + (2E)-Tetradecenoyl-[acp] -> NAD + Myristoyl-ACP in the cytosol. Tetradecanoyl-[acyl-carrier protein]:malonyl-CoA C-acyltransferase(decarboxylating, oxoacyl- and enoyl-reducing) (EC 1.3.1.9), encoded by CP036523_1_308 or CP036523_1_819. KEGG R04966; MetaNetX MNXR109255.
- H+ + Myristoyl-ACP + Malonyl-acyl-carrierprotein- -> CO2 + 3-oxohexadecanoyl-acp + ACP in the cytosol. Tetradecanoyl-[acyl-carrier protein]:malonyl-[acyl-carrier-protein] C-acyltransferase (decarboxylating) (EC 2.3.1.179, 2.3.1.41), encoded by CP036523_1_308 or CP036523_1_818 or CP036523_1_821 or CP036523_1_823. KEGG R04968; MetaNetX MNXR109257.
- NADP + R-3-hydroxypalmitoyl-acyl-carrierprotein- <-> H+ + NADPH + 3-oxohexadecanoyl-acp in the cytosol. (3R)-3-Hydroxypalmitoyl-[acyl-carrier-protein]:NADP+ oxidoreductase (EC 2.3.1.85, 2.3.1.86), encoded by CP036523_1_308 or CP036523_1_778 or CP036523_1_821. KEGG R04543; MetaNetX MNXR94946.
- NADP + (R)-3-Hydroxybutanoyl-[acyl-carrier protein] <-> H+ + NADPH + Acetoacetyl-ACP in the cytosol. (3R)-3-Hydroxybutanoyl-[acyl-carrier protein]:NADP+ oxidoreductase (EC 2.3.1.85, 2.3.1.86), encoded by CP036523_1_308 or CP036523_1_778 or CP036523_1_821. KEGG R04533; MetaNetX MNXR94951.
- H+ + Malonyl-acyl-carrierprotein- + Acetyl-ACP -> CO2 + Acetoacetyl-ACP + ACP in the cytosol. Acyl-[acyl-carrier-protein]:malonyl-[acyl-carrier-protein] C-acyltransferase (decarboxylating) (EC 2.3.1.179, 2.3.1.41), encoded by CP036523_1_308 or CP036523_1_818 or CP036523_1_821 or CP036523_1_823. KEGG R04355; MetaNetX MNXR100912.
- H+ + NADPH + 4-methyl-3-oxo-hexanoyl-ACP <-> NADP + 4-methyl-3-hydroxy-hexanoyl-ACP in the cytosol. 4-methyl-3-oxo-hexanoyl-ACP:NADP+ oxidoreductase (EC 1.1.1.100), encoded by CP036523_1_778.
- H+ + NADPH + 6-methyl-3-oxo-octanoyl-ACP <-> NADP + 6-methyl-3-hydroxy-octanoyl-ACP in the cytosol. 6-methyl-3-oxo-octanoyl-ACP:NADP+ oxidoreductase (EC 1.1.1.100), encoded by CP036523_1_778.
- H+ + NADPH + 8-methyl-3-oxo-decanoyl-ACP <-> NADP + 8-methyl-3-hydroxy-decanoyl-ACP in the cytosol. 8-methyl-3-oxo-decanoyl-ACP:NADP+ oxidoreductase (EC 1.1.1.100), encoded by CP036523_1_778.
- H+ + NADPH + 10-methyl-3-oxo-dodecanoyl-ACP <-> NADP + 10-methyl-3-hydroxy-dodecanoyl-ACP in the cytosol. 10-methyl-3-oxo-dodecanoyl-ACP:NADP+ oxidoreductase (EC 1.1.1.100), encoded by CP036523_1_778.
- H+ + NADPH + 12-methyl-3-oxo-tetra-decanoyl-ACP <-> NADP + 12-methyl-3-hydroxy-tetra-decanoyl-ACP in the cytosol. 12-methyl-3-oxo-tetra-decanoyl-ACP:NADP+ oxidoreductase (EC 1.1.1.100), encoded by CP036523_1_778.
- H+ + NADPH + 14-methyl-3-oxo-hexa-decanoyl-ACP <-> NADP + 14-methyl-3-hydroxy-hexa-decanoyl-ACP in the cytosol. 14-methyl-3-oxo-hexa-decanoyl-ACP:NADP+ oxidoreductase (EC 1.1.1.100), encoded by CP036523_1_778.
- H+ + NADPH + 5-methyl-3-oxo-hexanoyl-ACP <-> NADP + 5-methyl-3-hydroxy-hexanoyl-ACP in the cytosol. 5-methyl-3-oxo-hexanoyl-ACP:NADP+ oxidoreductase (EC 1.1.1.100), encoded by CP036523_1_778.
- H+ + NADPH + 7-methyl-3-oxo-octanoyl-ACP <-> NADP + 7-methyl-3-hydroxy-octanoyl-ACP in the cytosol. 7-methyl-3-oxo-octanoyl-ACP:NADP+ oxidoreductase (EC 1.1.1.100), encoded by CP036523_1_778.
- H+ + NADPH + 9-methyl-3-oxo-decanoyl-ACP <-> NADP + 9-methyl-3-hydroxy-decanoyl-ACP in the cytosol. 9-methyl-3-oxo-decanoyl-ACP:NADP+ oxidoreductase (EC 1.1.1.100), encoded by CP036523_1_778.
- H+ + NADPH + 11-methyl-3-oxo-dodecanoyl-ACP <-> NADP + 11-methyl-3-hydroxy-dodecanoyl-ACP in the cytosol. 11-methyl-3-oxo-dodecanoyl-ACP:NADP+ oxidoreductase (EC 1.1.1.100), encoded by CP036523_1_778.
- H+ + NADPH + 13-methyl-3-oxo-tetra-decanoyl-ACP <-> NADP + 13-methyl-3-hydroxy-tetra-decanoyl-ACP in the cytosol. 13-methyl-3-oxo-tetra-decanoyl-ACP:NADP+ oxidoreductase (EC 1.1.1.100), encoded by CP036523_1_778.
- H+ + NADPH + 15-methyl-3-oxo-hexa-decanoyl-ACP <-> NADP + 15-methyl-3-hydroxy-hexa-decanoyl-ACP in the cytosol. 15-methyl-3-oxo-hexa-decanoyl-ACP:NADP+ oxidoreductase (EC 1.1.1.100), encoded by CP036523_1_778.
- H+ + NADPH + 4-methyl-3-oxo-pentanoyl-ACP <-> NADP + 4-methyl-3-hydroxy-pentanoyl-ACP in the cytosol. 4-methyl-3-oxo-pentanoyl-ACP:NADP+ oxidoreductase (EC 1.1.1.100), encoded by CP036523_1_778.
- H+ + NADPH + 6-methyl-3-oxo-heptanoyl-ACP <-> NADP + 6-methyl-3-hydroxy-heptanoyl-ACP in the cytosol. 6-methyl-3-oxo-heptanoyl-ACP:NADP+ oxidoreductase (EC 1.1.1.100), encoded by CP036523_1_778.
- H+ + NADPH + 8-methyl-3-oxo-nonanoyl-ACP <-> NADP + 8-methyl-3-hydroxy-nonanoyl-ACP in the cytosol. 8-methyl-3-oxo-nonanoyl-ACP:NADP+ oxidoreductase (EC 1.1.1.100), encoded by CP036523_1_778.
- H+ + NADPH + 10-methyl-3-oxo-undecanoyl-ACP <-> NADP + 10-methyl-3-hydroxy-undecanoyl-ACP in the cytosol. 10-methyl-3-oxo-undecanoyl-ACP:NADP+ oxidoreductase (EC 1.1.1.100), encoded by CP036523_1_778.
- H+ + NADPH + 12-methyl-3-oxo-tridecanoyl-ACP <-> NADP + 12-methyl-3-hydroxy-tridecanoyl-ACP in the cytosol. 12-methyl-3-oxo-tridecanoyl-ACP:NADP+ oxidoreductase (EC 1.1.1.100), encoded by CP036523_1_778.
- H+ + NADPH + 14-methyl-3-oxo-pentadecanoyl-ACP <-> NADP + 14-methyl-3-hydroxy-pentadecanoyl-ACP in the cytosol. 14-methyl-3-oxo-pentadecanoyl-ACP:NADP+ oxidoreductase (EC 1.1.1.100), encoded by CP036523_1_778.
- H+ + NADPH + 3-Oxooctodecanoyl-ACP <-> NADP + 3-Hydroxyoctodecanoyl-ACP in the cytosol. 3-Hydroxyoctodecanoyl-ACP:NADP+ oxidoreductase (EC 1.1.1.100), encoded by CP036523_1_778.
- H+ + NADH + trans-2,3-Dehydroacyl-[acyl-carrier protein] -> NAD + Acyl-[acyl-carrier protein] in the cytosol. acyl-[acyl-carrier-protein]:NAD+ oxidoreductase (EC 1.3.1.9), encoded by CP036523_1_819. KEGG R01403; MetaNetX MNXR106970.
- R-3-hydroxypalmitoyl-acyl-carrierprotein- <-> H2O + 2-Hexadecenoyl-[acyl-carrier protein] in the cytosol. (3R)-3-Hydroxypalmitoyl-[acyl-carrier protein] hydro-lyase (EC 4.2.1.59), encoded by CP036523_1_255.
- H+ + NADH + (2E)-Octadecenoyl-[acp] -> NAD + Stearoyl-[acyl-carrier protein] in the cytosol. rxn07579 (EC 1.3.1.9), encoded by CP036523_1_819. KEGG R07765; MetaNetX MNXR111353.
- H+ + Malonyl-acyl-carrierprotein- + cis-dec-3-enoyl-[acyl-carrier protein] -> CO2 + ACP + 3-oxo-cis-dodec-5-enoyl-[acyl-carrier protein] in the cytosol. 3-oxoacyl-[acyl-carrier-protein] synthase (n-C12:1) (EC 2.3.1.179, 2.3.1.41), encoded by CP036523_1_823.
- H+ + NADPH + 3-oxo-cis-dodec-5-enoyl-[acyl-carrier protein] <-> NADP + (R)-3-hydroxy-cis-dodec-5-enoyl-[acyl-carrier protein] in the cytosol. 3-oxoacyl-[acyl-carrier-protein] reductase (n-C12:1) (EC 1.1.1.100), encoded by CP036523_1_778.
- (R)-3-hydroxy-cis-dodec-5-enoyl-[acyl-carrier protein] -> H2O + trans-3-cis-5-dodecenoyl-[acyl-carrier protein] in the cytosol. 3-hydroxyacyl-[acyl-carrier-protein] dehydratase (n-C12:1) (EC 4.2.1.59), encoded by CP036523_1_255.
- H+ + NADH + trans-3-cis-5-dodecenoyl-[acyl-carrier protein] <-> NAD + cis-dodec-5-enoyl-[acyl-carrier protein] in the cytosol. enoyl-[acyl-carrier-protein] reductase (NADH) (n-C12:1) (EC 1.3.1.9), encoded by CP036523_1_819.
- H+ + Malonyl-acyl-carrierprotein- + cis-dodec-5-enoyl-[acyl-carrier protein] -> CO2 + ACP + 3-oxo-cis-myristol-7-eoyl-[acyl-carrier protein] in the cytosol. 3-oxoacyl-[acyl-carrier-protein] synthase (n-C14:1) (EC 2.3.1.179, 2.3.1.41), encoded by CP036523_1_823.
- H+ + NADPH + 3-oxo-cis-myristol-7-eoyl-[acyl-carrier protein] <-> NADP + (R)-3-hydroxy-cis-myristol-7-eoyl-[acyl-carrier protein] in the cytosol. 3-oxoacyl-[acyl-carrier-protein] reductase (n-C14:1) (EC 1.1.1.100), encoded by CP036523_1_778.
- (R)-3-hydroxy-cis-myristol-7-eoyl-[acyl-carrier protein] -> H2O + trans-3-cis-7-myristoleoyl-[acyl-carrier protein] in the cytosol. 3-hydroxyacyl-[acyl-carrier-protein] dehydratase (n-C14:1) (EC 4.2.1.59), encoded by CP036523_1_255.
- H+ + NADH + trans-3-cis-7-myristoleoyl-[acyl-carrier protein] <-> NAD + Tetradecenoyl-ACP in the cytosol. enoyl-[acyl-carrier-protein] reductase (NADH) (n-C14:1) (EC 1.3.1.9), encoded by CP036523_1_819.
- H+ + Malonyl-acyl-carrierprotein- + Tetradecenoyl-ACP -> CO2 + ACP + 3-oxo-cis-palm-9-eoyl-[acyl-carrier protein] in the cytosol. 3-oxoacyl-[acyl-carrier-protein] synthase (n-C16:1) (EC 2.3.1.179, 2.3.1.41), encoded by CP036523_1_823.
- H+ + NADPH + 3-oxo-cis-palm-9-eoyl-[acyl-carrier protein] <-> NADP + (R)-3-hydroxy-cis-palm-9-eoyl-[acyl-carrier protein] in the cytosol. 3-oxoacyl-[acyl-carrier-protein] reductase (n-C16:1) (EC 1.1.1.100), encoded by CP036523_1_778.
- (R)-3-hydroxy-cis-palm-9-eoyl-[acyl-carrier protein] -> H2O + trans-3-cis-9-palmitoleoyl-[acyl-carrier protein] in the cytosol. 3-hydroxyacyl-[acyl-carrier-protein] dehydratase (n-C16:1) (EC 4.2.1.59), encoded by CP036523_1_255.
- H+ + NADH + trans-3-cis-9-palmitoleoyl-[acyl-carrier protein] <-> NAD + Hexadecenoyl-ACP in the cytosol. enoyl-[acyl-carrier-protein] reductase (NADH) (n-C16:1) (EC 1.3.1.9), encoded by CP036523_1_819.
- H+ + Malonyl-acyl-carrierprotein- + Hexadecenoyl-ACP -> CO2 + ACP + 3-oxo-cis-vacc-11-enoyl-[acyl-carrier protein] in the cytosol. 3-oxoacyl-[acyl-carrier-protein] synthase (n-C18:1) (EC 2.3.1.179, 2.3.1.41), encoded by CP036523_1_823.
- H+ + NADPH + 3-oxo-cis-vacc-11-enoyl-[acyl-carrier protein] <-> NADP + (R)-3-hydroxy-cis-vacc-11-enoyl-[acyl-carrier protein] in the cytosol. 3-oxoacyl-[acyl-carrier-protein] reductase (n-C18:1) (EC 1.1.1.100), encoded by CP036523_1_778.
- (R)-3-hydroxy-cis-vacc-11-enoyl-[acyl-carrier protein] -> H2O + trans-3-cis-11-vacceoyl-[acyl-carrier protein] in the cytosol. 3-hydroxyacyl-[acyl-carrier-protein] dehydratase (n-C18:1) (EC 4.2.1.59), encoded by CP036523_1_255.
- H+ + NADH + trans-3-cis-11-vacceoyl-[acyl-carrier protein] <-> NAD + Octadecenoyl-ACP in the cytosol. enoyl-[acyl-carrier-protein] reductase (NADH) (n-C18:1) (EC 1.3.1.9), encoded by CP036523_1_819.
- 12 H+ + 8 NADPH + 4 Malonyl-acyl-carrierprotein- + Iso-C6:0 ACP -> 4 H2O + 4 CO2 + 8 NADP + 4 ACP + Iso-C14:0 ACP in the cytosol. b-ketoacyl synthetase (Iso-C14:0) (EC 2.3.1.179, 2.3.1.41), encoded by CP036523_1_823.
- 12 H+ + 8 NADPH + 4 Malonyl-acyl-carrierprotein- + Iso-C7:0 ACP -> 4 H2O + 4 CO2 + 8 NADP + 4 ACP + iso-C15:0 ACP in the cytosol. b-ketoacyl synthetase (Iso-C15:0) (EC 2.3.1.179, 2.3.1.41), encoded by CP036523_1_823.
- 15 H+ + 10 NADPH + 5 Malonyl-acyl-carrierprotein- + Fatty Acid (n-C5:0 ACP) -> 5 H2O + 5 CO2 + 10 NADP + 5 ACP + pentadecanoyl-ACP (n-C15:0ACP) in the cytosol. b-ketoacyl synthetase (C15:0) (EC 2.3.1.179, 2.3.1.41), encoded by CP036523_1_823.
- 15 H+ + 10 NADPH + 5 Malonyl-acyl-carrierprotein- + Iso-C6:0 ACP -> 5 H2O + 5 CO2 + 10 NADP + 5 ACP + Iso-C16:0 ACP in the cytosol. b-ketoacyl synthetase (Iso-C16:0) (EC 2.3.1.179, 2.3.1.41), encoded by CP036523_1_823.
- 18 H+ + 12 NADPH + 6 Malonyl-acyl-carrierprotein- + Fatty Acid (n-C5:0 ACP) -> 6 H2O + 6 CO2 + 12 NADP + 6 ACP + heptadecanoyl-ACP (n-C17:0ACP) in the cytosol. b-ketoacyl synthetase (C17:0) (EC 2.3.1.179, 2.3.1.41), encoded by CP036523_1_823.